Pathway: Carbapenem biosynthesis - Pseudomonas sp. NC02
KEGG pathway psnc00332
Organism: Pseudomonas sp. NC02 (Prokaryotes > Bacteria > other Gammaproteobacteria > Pseudomonas)
Derived from the reference map by orthology, which does not show that the pathway is active here.
Only part of this genome's gene assignments is listed here.
Class: Metabolism > Biosynthesis of other secondary metabolites

Reactions
  L-Glutamate => L-Glutamyl 5-phosphate. ATP + L-Glutamate <=> ADP + L-Glutamyl 5-phosphate (R00239, EC 2.7.2.11). Catalysed by glutamate 5-kinase: C0058_28050.
  L-Glutamyl 5-phosphate => L-Glutamate 5-semialdehyde. L-Glutamate 5-semialdehyde + Orthophosphate + NADP+ <=> L-Glutamyl 5-phosphate + NADPH + H+ (R03313, EC 1.2.1.41). Catalysed by glutamate-5-semialdehyde dehydrogenase: C0058_28615.
